Pentose and glucuronate interconversions in Lactococcus lactis subsp lactis YF11
Subsystem of AGORA2 Lactococcus lactis subsp lactis YF11, a genome-scale metabolic model of Lactococcus lactis subsp lactis YF11, version 2.01. It holds 8 reactions and 8 genes.
Reactions are grouped by the subsystem they have in other AGORA2 strains.

1. L-arabinitol:NADP oxidoreductase (ABTOXy), EC 1.1.1.21
   L-arabinitol + Nicotinamide adenine dinucleotide phosphate <-> L-arabinose + proton + Nicotinamide adenine dinucleotide phosphate - reduced  (cytoplasm)
   Genes: OUA_RS0101290 or OUA_RS0101665

2. glucuronate isomerase (D-glucuronate) (GUI1), EC 5.3.1.12
   D-glucuronate <-> D-Fructuronate  (cytoplasm)
   Genes: OUA_RS0108040

3. Mannonate oxidoreductase (MANAO), EC 1.1.1.57
   D-Mannonate + Nicotinamide adenine dinucleotide <-> D-Fructuronate + proton + Nicotinamide adenine dinucleotide - reduced  (cytoplasm)
   Genes: OUA_RS0108065

4. glucuronate isomerase (D-galacturonate) (GUI2), EC 5.3.1.12
   D-Galacturonate <-> D-Tagaturonate  (cytoplasm)
   Genes: OUA_RS0108040

5. D-mannonate hydrolyase (MNNH), EC 4.2.1.8
   D-Mannonate -> 2-Dehydro-3-deoxy-D-gluconate + Water  (cytoplasm)
   Genes: OUA_RS0108055

6. 2-dehydro-3-deoxygluconokinase (DDGLK), EC 2.7.1.178, 2.7.1.45
   2-Dehydro-3-deoxy-D-gluconate + ATP -> 2-Dehydro-3-deoxy-D-gluconate 6-phosphate + ADP + proton  (cytoplasm)
   Genes: OUA_RS0108035

7. L-ribulose-5-phosphate 3-epimerase (RB5PE)
   L-Ribulose 5-phosphate <-> L-Xylulose 5-phosphate  (cytoplasm)
   Genes: 1149132.3.1960_38.peg

8. xylose isomerase (XYLI1), EC 5.3.1.5
   aldehydo-D-xylose <-> D-xylulose  (cytoplasm)
   Genes: OUA_RS0107200

Genes: OUA_RS0101290, OUA_RS0101665, OUA_RS0108035, OUA_RS0108040, OUA_RS0108065, OUA_RS0108055, 1149132.3.1960_38.peg, OUA_RS0107200